KBase model GCF_000008985.1: Pentose phosphate pathway
Organism: Francisella tularensis subsp. tularensis SCHU S4
10 reactions and 8 genes.
The model file names no subsystems; reactions are grouped by the subsystem or pathway that their identifiers have in BiGG, VMH, KEGG or MetaCyc, so a group may be only a fragment of its pathway.

reaction | equation | compartment | EC | gene rule | PMID
ATP:D-ribose 5-phosphotransferase | ATP + D-Ribose ⇌ ADP + H+ + ribose-5-phosphate | cytosol | 2.7.1.15 | FTT_0801c | -
D-ribose-5-phosphate aldose-ketose-isomerase | ribose-5-phosphate ⇌ D-Ribulose5-phosphate | cytosol | 5.3.1.6 | FTT_1208 | -
D-Ribulose-5-phosphate 3-epimerase | D-Ribulose5-phosphate ⇌ D-Xylulose5-phosphate | cytosol | 5.1.3.1 | FTT_0789 | -
Sedoheptulose-7-phosphate:D-glyceraldehyde-3-phosphate glycolaldehyde transferase | Glyceraldehyde3-phosphate + Sedoheptulose7-phosphate ⇌ ribose-5-phosphate + D-Xylulose5-phosphate | cytosol | 2.2.1.1 | FTT_1369c | -
ATP:D-ribose-5-phosphate diphosphotransferase | ATP + ribose-5-phosphate ⇌ AMP + H+ + PRPP | cytosol | 2.7.6.1 | FTT_0674 | -
D-Ribose 1,5-phosphomutase | Ribose 1-phosphate ⇌ ribose-5-phosphate | cytosol | 5.4.2.2, 5.4.2.7 | FTT_0113 | -
2-Deoxy-D-ribose 1-phosphate 1,5-phosphomutase | deoxyribose-1-phosphate ⇌ deoxyribose-5-phosphate | cytosol | 5.4.2.7 | FTT_0113 | -
2-deoxy-D-ribose-5-phosphate acetaldehyde-lyase (D-glyceraldehyde-3-phosphate-forming) | deoxyribose-5-phosphate ⇌ Acetaldehyde + Glyceraldehyde3-phosphate | cytosol | 4.1.2.4 | FTT_0114 | -
sedoheptulose-7-phosphate:D-glyceraldehyde-3-phosphate glyceronetransferase | Glyceraldehyde3-phosphate + Sedoheptulose7-phosphate ⇌ D-fructose-6-phosphate + D-Erythrose4-phosphate | cytosol | 2.2.1.2 | FTT_1093c | -
Deoxyribokinase | ADP + H+ + deoxyribose-5-phosphate ⇌ ATP + Thyminose | cytosol | 2.7.1.15 | FTT_0801c | -